A KEGG organism pathway
Organism: Salmonella enterica subsp. enterica serovar Paratyphi A ATCC9150 (Prokaryotes > Bacteria > Enterobacteria > Salmonella)
Derived from the reference map by orthology, which does not show that the pathway is active here.

[Reactions]
- Cyclohexane-1-carboxylate => trans-4-Hydroxycyclohexanecarboxylate. Cyclohexane-1-carboxylate + 2 Reduced ferredoxin + Oxygen + 2 H+ <=> trans-4-Hydroxycyclohexanecarboxylate + 2 Oxidized ferredoxin + H2O (R13327, EC 1.14.15.40). Catalysed by ferredoxin, 2Fe-2S: fdx (SPA0328).
- 3-Oxoadipyl-CoA => Succinyl-CoA + Acetyl-CoA. Succinyl-CoA + Acetyl-CoA <=> CoA + 3-Oxoadipyl-CoA (R00829, EC 2.3.1.16). Catalysed by acetyl-CoA acyltransferase: yfcY (SPA0475), fadA (SPA3822).
- 3-Hydroxypimeloyl-CoA => 3-Oxopimeloyl-CoA. 3-Hydroxypimeloyl-CoA + NAD+ <=> 3-Oxopimeloyl-CoA + NADH + H+ (R05305, EC 1.1.1.35). Catalysed by 3-hydroxyacyl-CoA dehydrogenase / enoyl-CoA hydratase / 3-hydroxybutyryl-CoA epimerase: yfcX (SPA0476); 3-hydroxyacyl-CoA dehydrogenase / enoyl-CoA hydratase / 3-hydroxybutyryl-CoA epimerase / enoyl-CoA isomerase: fadB (SPA3823).
- 3-Oxopimeloyl-CoA => Glutaryl-CoA. 3-Oxopimeloyl-CoA + CoA <=> Glutaryl-CoA + Acetyl-CoA (R05586, EC 2.3.1.16). Catalysed by acetyl-CoA acyltransferase: yfcY, fadA.
- Crotonoyl-CoA => (S)-3-Hydroxybutanoyl-CoA. (S)-3-Hydroxybutanoyl-CoA <=> Crotonoyl-CoA + H2O (R03026, EC 4.2.1.17). Catalysed by 3-hydroxyacyl-CoA dehydrogenase / enoyl-CoA hydratase / 3-hydroxybutyryl-CoA epimerase: yfcX; 3-hydroxyacyl-CoA dehydrogenase / enoyl-CoA hydratase / 3-hydroxybutyryl-CoA epimerase / enoyl-CoA isomerase: fadB.
- Acetoacetyl-CoA => Acetyl-CoA. 2 Acetyl-CoA <=> CoA + Acetoacetyl-CoA (R00238, EC 2.3.1.16, 2.3.1.9). Catalysed by acetyl-CoA C-acetyltransferase: yqeF (SPA2886); acetyl-CoA acyltransferase: yfcY, fadA.
- Glutaconyl-1-CoA => Crotonoyl-CoA. Glutaconyl-1-CoA <=> Crotonoyl-CoA + CO2 (R03028, EC 1.3.8.6, 7.2.4.5). Catalysed by carboxybiotin decarboxylase: oadB (SPA0055), oadB (SPA3218).
- 3-Hydroxybenzoate => 2,5-Dihydroxybenzoate. 3-Hydroxybenzoate + Oxygen + NADH + H+ <=> 2,5-Dihydroxybenzoate + NAD+ + H2O (R02589, EC 1.14.13.24). Catalysed by 3-hydroxybenzoate 6-monooxygenase: SPA0676.

[Compounds on the reference map, across all species]
Pyruvate; Acetyl-CoA; Oxaloacetate; Acetaldehyde; Catechol; Succinyl-CoA; Phenol; 4-Hydroxybenzoate; Benzoate; 2,3-Dihydroxybenzoate; 3,4-Dihydroxybenzoate; Acetoacetyl-CoA; Benzoyl-CoA; Glutaryl-CoA; Hydroquinone; 3-Hydroxybenzoate; 2-Hydroxy-2,4-pentadienoate; 2,5-Dihydroxybenzoate; 2-Hydroxymuconate semialdehyde; 3-Oxoadipate; Crotonoyl-CoA; Pimeloyl-CoA; (S)-3-Hydroxybutanoyl-CoA; 3-Carboxy-cis,cis-muconate; 2-Carboxy-2,5-dihydro-5-oxofuran-2-acetate; Benzene; Resorcinol; 2-Maleylacetate; 3-Oxoadipyl-CoA; Glutaconyl-1-CoA; cis,cis-Muconate; 2-Hydroxymuconate; 4-Methoxybenzoate; Benzene-1,2,4-triol; 4-Hydroxybenzoyl-CoA; gamma-Oxalocrotonate; 2-Oxo-2,3-dihydrofuran-5-acetate; 4-Hydroxy-2-oxopentanoate; 2-Pyrone-4,6-dicarboxylate; 3-Hydroxy-cis,cis-muconate; cis-1,2-Dihydrobenzene-1,2-diol; 4-Carboxy-4-hydroxy-2-oxoadipate; (1E,3E)-4-Hydroxybuta-1,3-diene-1,2,4-tricarboxylate; (1E)-4-Oxobut-1-ene-1,2,4-tricarboxylate; 3-Carboxy-2-hydroxymuconate semialdehyde; 4-Carboxy-2-hydroxymuconate semialdehyde; 3-Carboxy-2,5-dihydro-5-oxofuran-2-acetate; 2-Hydroxy-2-hydropyrone-4,6-dicarboxylate; Parapyruvate; 4-Methylene-2-oxoglutarate; (1R,6S)-1,6-Dihydroxycyclohexa-2,4-diene-1-carboxylate; Cyclohexa-1,5-diene-1-carbonyl-CoA; 2-Aminobenzenesulfonate; 3-Sulfocatechol; 3-Hydroxypimeloyl-CoA; 3-Oxopimeloyl-CoA; 6-Carboxyhex-2-enoyl-CoA; 6-Hydroxycyclohex-1-ene-1-carbonyl-CoA; Cyclohexa-2,5-diene-1-carbonyl-CoA; Cyclohexa-1,4-diene-1-carbonyl-CoA; Cyclohex-1-ene-1-carbonyl-CoA; 2-Hydroxycyclohexane-1-carbonyl-CoA; 2-Oxocyclohexane-1-carbonyl-CoA; 6-Oxocyclohex-1-ene-1-carbonyl-CoA; Cyclohexane-1-carboxylate; Cyclohexane-1-carbonyl-CoA; 5-Carboxy-2-pentenoyl-CoA; (S)-5-Oxo-2,5-dihydrofuran-2-acetate; 3,4-Didehydroadipyl-CoA; 3,4-Didehydroadipyl-CoA semialdehyde; 2,3-Epoxy-2,3-dihydrobenzoyl-CoA; 2,6-Dihydroxybenzoate

Name of this pathway: Benzoate degradation - Salmonella enterica subsp. enterica serovar Paratyphi A ATCC9150
KEGG pathway spt00362
Class: Metabolism > Xenobiotics biodegradation and metabolism
